De Novo Triacylglycerol Biosynthesis TG(22:0/i-22:0/a-15:0) (SMP0036782, PW037684)

Organism: Homo sapiens
Category: Metabolite Pathway / Metabolic

Description:
A triglyceride (TG, triacylglycerol, TAG, or triacylglyceride) is an ester derived from glycerol and three fatty acids. Triglycerides are the main constituents of body fat in humans and other animals, as well as vegetable fat. They are also present in the blood to enable the bidirectional transference of adipose fat and blood glucose from the liver, and are a major component of human skin oils. (Wikipedia) De novo biosynthesis of triglycerides is also known as the phosphatidic acid pathway, and it is mainly associated with the liver and adipose tissue. All membrane-localized enzymes are coloured dark green in the image. First, dihydroxyacetone phosphate (or glycerone phosphate) from glycolysis is used by the cytosolic enzyme glycerol-3-phosphate dehydrogenase [NAD(+)] to synthesize sn-glycerol 3-phosphate. Second, the mitochondrial outer membrane enzyme glycerol-3-phosphate acyltransferase esterifies an acyl-group to the sn-1 position of sn-glycerol 3-phosphate to form 1-acyl-sn-glycerol 3-phosphate (lysophosphatidic acid or LPA). The next three steps are localized to the endoplasmic reticulum membrane. The enzyme 1-acyl-sn-glycerol-3-phosphate acyltransferase converts LPA into phosphatidic acid (1,2-diacyl-sn-glycerol 3-phosphate) by esterifying an acyl-group to the sn-2 position of the glycerol backbone. Next, magnesium-dependent phosphatidate phosphatase catalyzes the conversion of phosphatidic acid into diacylglycerol. Last, the enzyme diacylglycerol O-acyltransferase synthesizes triacylglycerol from diacylglycerol and a fatty acyl-CoA.

Reactions:
1. NADH + Dihydroxyacetone phosphate + Hydrogen Ion => NAD + Glycerol 3-phosphate; catalysed by Glycerol-3-phosphate dehydrogenase [NAD(+)], cytoplasmic (GPD1)
2. Docosanoyl-CoA + Glycerol 3-phosphate => Coenzyme A + LPA(22:0/0:0); catalysed by Glycerol-3-phosphate acyltransferase 1, mitochondrial (GPAM)
3. Isodocosanoyl-CoA + LPA(22:0/0:0) => Coenzyme A + PA(22:0/i-22:0); catalysed by 1-acyl-sn-glycerol-3-phosphate acyltransferase alpha (AGPAT1)
4. Water + PA(22:0/i-22:0) => Phosphate + DG(22:0/i-22:0/0:0); catalysed by Phosphatidate phosphatase LPIN1 (LPIN1)
5. Anteisopentadecanoyl-CoA + DG(22:0/i-22:0/0:0) => Coenzyme A + TG(22:0/i-22:0/a-15:0); catalysed by Diacylglycerol O-acyltransferase 1 (DGAT1)

Linked pathways:
Glycolysis via Dihydroxyacetone phosphate

Proteins:
Glycerol-3-phosphate acyltransferase 1, mitochondrial (GPAM, Q9HCL2); Glycerol-3-phosphate dehydrogenase [NAD(+)], cytoplasmic (GPD1, P21695); 1-acyl-sn-glycerol-3-phosphate acyltransferase alpha (AGPAT1, Q99943); Diacylglycerol O-acyltransferase 1 (DGAT1, O75907); Phosphatidate phosphatase LPIN1 (LPIN1, Q14693)

Metabolites:
Anteisopentadecanoyl-CoA; Coenzyme A; DG(22:0/i-22:0/0:0); Dihydroxyacetone phosphate; Docosanoyl-CoA; Glycerol 3-phosphate; Hydrogen Ion; Isodocosanoyl-CoA; LPA(22:0/0:0); NAD; NADH; PA(22:0/i-22:0); Phosphate; TG(22:0/i-22:0/a-15:0); Water

References:
PMID 18238778, PMID 21873652, PMID 16214399, PMID 8944226, PMID 24549054, PMID 7772607, PMID 14702039, PMID 17974005